# O-Antigen nucleotide sugar biosynthesis - Chlamydia muridarum Nigg3 clone G28.38.1
KEGG pathway cmg00541
Organism: Chlamydia muridarum Nigg3 clone G28.38.1 (Prokaryotes > Bacteria > Chlamydiota > Chlamydia)
Projected from a reference pathway through KEGG orthologs, so not all of it need apply to this organism.
Class: Metabolism > Glycan biosynthesis and metabolism

[CMP-KDO biosynthesis, ribulose-5P => CMP-KDO (module M00063, partly present)]
1. D-Ribulose 5-phosphate <=> D-Arabinose 5-phosphate. D-Arabinose 5-phosphate <=> D-Ribulose 5-phosphate (R01530, EC 5.3.1.13). Catalysed by arabinose-5-phosphate isomerase: NC81_03440.
2. D-Arabinose 5-phosphate => 3-Deoxy-D-manno-octulosonate 8-phosphate. 3-Deoxy-D-manno-octulosonate 8-phosphate + Orthophosphate <=> Phosphoenolpyruvate + D-Arabinose 5-phosphate + H2O (R03254, EC 2.5.1.55). Catalysed by 2-dehydro-3-deoxyphosphooctonate aldolase (KDO 8-P synthase): NC81_00130.
3. 3-Deoxy-D-manno-octulosonate 8-phosphate => 3-Deoxy-D-manno-octulosonate. Reaction R03350. No gene is listed for this step.
4. 3-Deoxy-D-manno-octulosonate => CMP-3-deoxy-D-manno-octulosonate. CTP + 3-Deoxy-D-manno-octulosonate <=> Diphosphate + CMP-3-deoxy-D-manno-octulosonate (R03351, EC 2.7.7.38). Catalysed by 3-deoxy-manno-octulosonate cytidylyltransferase (CMP-KDO synthetase): NC81_02270.

[Further reactions]
- N-Acetyl-alpha-D-glucosamine 1-phosphate => UDP-N-acetyl-alpha-D-glucosamine. UTP + N-Acetyl-alpha-D-glucosamine 1-phosphate <=> Diphosphate + UDP-N-acetyl-alpha-D-glucosamine (R00416, EC 2.7.7.23). Catalysed by UDP-N-acetylglucosamine/UDP-N-acetylgalactosamine diphosphorylase: NC81_00465.
